Reactions with no subsystem in an organism or community that the file does not name (part 1 of 2)
Subsystem of Ruminiclostridium_6 (cgj-tang/MAMBO_MCMC_run), a genome-scale metabolic model of an organism or community that the file does not name. It holds 301 reactions and 181 genes.

1. Lysophospholipase L2 (2-acylglycerophosphoglycerol, n-C18:1) (rxn08851_c0), EC 3.1.1.5
   H2O + 2-Acyl-sn-glycero-3-phosphoglycerol octadec-11-enoyl <=> H+ + Glycerophosphoglycerol + octadecenoate  (cytosol_0)
   Genes: kb|g.2148.peg.537

2. Lysophospholipase L1 (2-acylglycerophosphoglycerol, n-C16:1) (periplasm) (rxn08814_c0), EC 3.1.1.5
   H2O + 1-Acyl-sn-glycero-3-phosphoglycerol hexadec-9-enoyl <=> H+ + Glycerophosphoglycerol + hexadecenoate  (cytosol_0)
   Genes: kb|g.2148.peg.537

3. Lysophospholipase L1 (2-acylglycerophosphoglycerol, n-C18:1) (periplasm) (rxn08816_c0), EC 3.1.1.5
   H2O + 1-Acyl-sn-glycero-3-phosphoglycerol octadec-11-enoyl <=> H+ + Glycerophosphoglycerol + octadecenoate  (cytosol_0)
   Genes: kb|g.2148.peg.537

4. Lysophospholipase L1 (2-acylglycerophosphoglycerol, n-C14:1) (periplasm) (rxn08812_c0), EC 3.1.1.5
   H2O + 1-Acyl-sn-glycero-3-phosphoglycerol tetradec-7-enoyl <=> H+ + Glycerophosphoglycerol + tetradecenoate  (cytosol_0)
   Genes: kb|g.2148.peg.537

5. Lysophospholipase L1 (2-acylglycerophosphoglycerol, n-C18:0) (periplasm) (rxn08815_c0), EC 3.1.1.5
   H2O + 1-Acyl-sn-glycero-3-phosphoglycerol octadecanoyl <=> H+ + ocdca + Glycerophosphoglycerol  (cytosol_0)
   Genes: kb|g.2148.peg.537

6. Lysophospholipase L2 (2-acylglycerophosphotidate, n-C18:0) (rxn08822_c0), EC 3.1.1.5
   H2O + 2-octadecanoyl-sn-glycerol 3-phosphate <=> H+ + Glycerol-3-phosphate + ocdca  (cytosol_0)
   Genes: kb|g.2148.peg.537

7. Lysophospholipase L1 (2-acylglycerophosphotidate, n-C16:1) (periplasm) (rxn08800_c0), EC 3.1.1.5
   H2O + 1-hexadec-9-enoyl-sn-glycerol 3-phosphate <=> H+ + Glycerol-3-phosphate + hexadecenoate  (cytosol_0)
   Genes: kb|g.2148.peg.537

8. Lysophospholipase L2 (2-acylglycerophosphotidate, n-C18:1) (rxn08823_c0), EC 3.1.1.5
   H2O + 2-octadec-11-enoyl-sn-glycerol 3-phosphate <=> H+ + Glycerol-3-phosphate + octadecenoate  (cytosol_0)
   Genes: kb|g.2148.peg.537

9. isoheptadecanoyl-CDPdiacylglycerol:sn-glycerol-3-phosphate 3-phosphatidyltransferase (rxn10259_c0), EC 2.7.8.5
   Glycerol-3-phosphate + CDP-1,2-diisoheptadecanoylglycerol <=> CMP + Diisoheptadecanoylphosphatidylglycerophosphate  (cytosol_0)
   Genes: (kb|g.2148.peg.2237) or (kb|g.2148.peg.832)

10. isoheptadecanoyl-Phosphatidylglycerophosphate phosphohydrolase (rxn10265_c0), EC 3.1.3.27
   H2O + Diisoheptadecanoylphosphatidylglycerophosphate => Phosphate + H+ + Diisoheptadecanoylphosphatidylglycerol  (cytosol_0)
   Genes: unknown gene

11. isoheptadecanoyl-cardiolipin synthase (rxn10337_c0)
   2 Diisoheptadecanoylphosphatidylglycerol <=> Glycerol + Isoheptadecanoylcardiolipin (B. subtilis)  (cytosol_0)
   Genes: kb|g.2148.peg.1094

12. isopentadecanoyl-cardiolipin synthase (rxn10340_c0)
   2 Diisopentadecanoylphosphatidylglycerol <=> Glycerol + Isopentadecanoylcardiolipin (B. subtilis)  (cytosol_0)
   Genes: kb|g.2148.peg.1094

13. palmitoyl-cardiolipin synthase (rxn10334_c0)
   2 Phosphatidylglycerol dihexadecanoyl <=> Glycerol + Palmitoylcardiolipin (B. subtilis)  (cytosol_0)
   Genes: kb|g.2148.peg.1094

14. anteisoheptadecanoyl-cardiolipin synthase (rxn10338_c0)
   2 Dianteisoheptadecanoylphosphatidylglycerol <=> Glycerol + Anteisoheptadecanoylcardiolipin (B. subtilis)  (cytosol_0)
   Genes: kb|g.2148.peg.1094

15. anteisopentadecanoyl-cardiolipin synthase (rxn10341_c0)
   2 Dianteisopentadecanoylphosphatidylglycerol <=> Glycerol + Anteisopentadecanoylcardiolipin (B. subtilis)  (cytosol_0)
   Genes: kb|g.2148.peg.1094

16. myristoyl-cardiolipin synthase (rxn10335_c0)
   2 Phosphatidylglycerol ditetradecanoyl <=> Glycerol + Myristoylcardiolipin (B. subtilis)  (cytosol_0)
   Genes: kb|g.2148.peg.1094

17. isohexadecanoyl-cardiolipin synthase (rxn10342_c0)
   2 Diisohexadecanoylphosphatidylglycerol <=> Glycerol + Isohexadecanoylcardiolipin (B. subtilis)  (cytosol_0)
   Genes: kb|g.2148.peg.1094

18. isotetradecanoyl-cardiolipin synthase (rxn10339_c0)
   2 Diisotetradecanoylphosphatidylglycerol <=> Glycerol + Isotetradecanoylcardiolipin (B. subtilis)  (cytosol_0)
   Genes: kb|g.2148.peg.1094

19. stearoyl-cardiolipin synthase (rxn10336_c0)
   2 Phosphatidylglycerol dioctadecanoyl <=> Glycerol + Stearoylcardiolipin (B. subtilis)  (cytosol_0)
   Genes: kb|g.2148.peg.1094

20. GramPositiveBiomass auto biomass (biomass0)
   37.16 H2O + 41.2914 ATP + 0.00793966 NAD + 0.00793966 NADP + 0.00793966 CoA + 0.00793966 FAD + 0.00793966 Pyridoxal phosphate + 0.00793966 S-Adenosyl-L-methionine + 0.261005 L-Glutamate + 0.00793966 Heme + 0.00793966 Mn2+ + 0.409331 Glycine + 0.00793966 Zn2+ + 0.267561 L-Alanine + 0.0424026 GTP + 0.323695 L-Lysine + 0.148326 L-Aspartate + 0.00793966 GSH + 0.00793966 Sulfate + 0.193398 L-Arginine + 0.0261242 CTP + 0.261005 L-Glutamine + 0.216753 L-Serine + 0.00793966 TPP + 0.00793966 Cu2+ + 0.113498 L-Methionine + 0.0282247 UTP + 0.00793966 Ca2+ + 0.0544956 L-Tryptophan + 0.176189 L-Phenylalanine + 0.11104 L-Tyrosine + 0.056954 L-Cysteine + 0.00793966 Tetrahydrofolate + 0.00793966 Cl- + 0.34746 L-Leucine + 0.0132371 dATP + 0.00793966 Putrescine + 0.0819482 L-Histidine + 0.161028 L-Proline + 0.148326 L-Asparagine + 0.00793966 Co2+ + 0.307716 L-Valine + 0.186842 L-Threonine + 0.00793966 Calomide + 0.00793966 10-Formyltetrahydrofolate + 0.00793966 K+ + 0.00793966 Riboflavin + 0.013636 dGTP + 0.00793966 Mg + 0.00793966 Spermidine + 0.270429 L-Isoleucine + 0.00793966 5-Methyltetrahydrofolate + 0.013636 dCTP + 0.0132371 TTP + 0.00793966 Siroheme + 0.00180606 Bactoprenyl diphosphate + 0.00793966 Fe2+ + 0.00793966 fe3 + 0.00180606 tcam + 0.00793966 ACP + 0.00793966 2-Demethylmenaquinone 8 + 0.00793966 Menaquinone 8 + 0.00858713 phosphatidylethanolamine dioctadecanoyl + 0.00858713 Phosphatidylglycerol dioctadecanoyl + 0.00793966 Ubiquinone-8 + 0.00180606 Peptidoglycan polymer (n subunits) + 0.00180606 glycerol teichoic acid (n=45), linked, unsubstituted + 0.00180606 glycerol teichoic acid (n=45), linked, D-ala substituted + 0.00180606 glycerol teichoic acid (n=45), linked, glucose substituted + 0.00858713 Diisoheptadecanoylphosphatidylethanolamine + 0.00858713 Dianteisoheptadecanoylphosphatidylethanolamine + 0.00858713 Diisoheptadecanoylphosphatidylglycerol + 0.00858713 Dianteisoheptadecanoylphosphatidylglycerol + 0.00180606 Stearoyllipoteichoic acid (n=24), linked, unsubstituted + 0.00180606 Isoheptadecanoyllipoteichoic acid (n=24), linked, unsubstituted + 0.00180606 Anteisoheptadecanoyllipoteichoic acid (n=24), linked, unsubstituted + 0.00180606 Stearoyllipoteichoic acid (n=24), linked, glucose substituted + 0.00180606 Isoheptadecanoyllipoteichoic acid (n=24), linked, glucose substituted + 0.00180606 Anteisoheptadecanoyllipoteichoic acid (n=24), linked, glucose substituted + 0.00180606 Stearoyllipoteichoic acid (n=24), linked, N-acetyl-D-glucosamine + 0.00180606 Isoheptadecanoyllipoteichoic acid (n=24), linked, N-acetyl-D-glucosamine + 0.00180606 Anteisoheptadecanoyllipoteichoic acid (n=24), linked, N-acetyl-D-glucosamine + 0.00180606 Stearoyllipoteichoic acid (n=24), linked, D-alanine substituted + 0.00180606 Isoheptadecanoyllipoteichoic acid (n=24), linked, D-alanine substituted + 0.00180606 Anteisoheptadecanoyllipoteichoic acid (n=24), linked, D-alanine substituted + 0.00858713 Stearoylcardiolipin (B. subtilis) + 0.00858713 Isoheptadecanoylcardiolipin (B. subtilis) + 0.00858713 Anteisoheptadecanoylcardiolipin (B. subtilis) + Protein biosynthesis + DNA replication + RNA transcription => 41.257 ADP + 41.2491 Phosphate + 0.184893 PPi + 41.257 H+ + 0.00793966 Dimethylbenzimidazole + 0.00793966 Cobinamide + Biomass + 0.00793966 apo-ACP + 0.00722423 Peptidoglycan polymer (n-1 subunits)  (cytosol_0)

21. Peptidoglycan subunit synthesis (rxn10199_c0)
   Undecaprenyl-diphospho-N-acetylmuramoyl--N-acetylglucosamine-L-ala-D-glu-meso-2-6-diaminopimeloyl-D-ala-D-ala + Peptidoglycan polymer (n-1 subunits) <=> Bactoprenyl diphosphate + Peptidoglycan polymer (n subunits)  (cytosol_0)
   Genes: kb|g.2148.peg.1481

22. Teichoic acid (glucose substituted) export (rxn10195_c0), EC 3.6.3.40
   Prenol-45n teichoic acid-glucose substituted + Peptidoglycan polymer (n-1 subunits) <=> Undecaprenylphosphate + glycerol teichoic acid (n=45), linked, glucose substituted  (cytosol_0)
   Genes: (kb|g.2148.peg.2228) and unknown gene

23. Teichoic acid (unsubstituted) export (rxn10194_c0), EC 3.6.3.40
   Prenol-45n teichoic acid + Peptidoglycan polymer (n-1 subunits) <=> Undecaprenylphosphate + glycerol teichoic acid (n=45), linked, unsubstituted  (cytosol_0)
   Genes: (kb|g.2148.peg.2228) and unknown gene

24. Teichoic acid (D-alanine substituted) export (rxn10196_c0), EC 3.6.3.40
   Prenol-45n teichoic acid-alanine substituted + Peptidoglycan polymer (n-1 subunits) <=> Undecaprenylphosphate + glycerol teichoic acid (n=45), linked, D-ala substituted  (cytosol_0)
   Genes: (kb|g.2148.peg.2228) and unknown gene

25. anteisoheptadecanoyl-glycerol-3-phosphate O-acyltransferase (rxn10206_c0), EC 2.3.1.15
   Glycerol-3-phosphate + fa12coa => CoA + 1-anteisoheptadecanoyl-sn-glycerol 3-phosphate  (cytosol_0)
   Genes: (kb|g.2148.peg.257) and (kb|g.2148.peg.1079)

26. anteisoheptadecanoyl-1-acylglycerol-3-phosphate O-acyltransferase (rxn10215_c0), EC 2.3.1.51
   fa12coa + 1-anteisoheptadecanoyl-sn-glycerol 3-phosphate => CoA + 1,2-dianteisoheptadecanoyl-sn-glycerol 3-phosphate  (cytosol_0)
   Genes: kb|g.2148.peg.1404

27. anteisoheptadecanoyl-phosphatidate cytidylyltransferase (rxn10221_c0), EC 2.7.7.41
   CTP + 1,2-dianteisoheptadecanoyl-sn-glycerol 3-phosphate <=> PPi + CDP-1,2-dianteisoheptadecanoylglycerol  (cytosol_0)
   Genes: kb|g.2148.peg.837

28. anteisoheptadecanoyl-CDPdiacylglycerol:sn-glycerol-3-phosphate 3-phosphatidyltransferase (rxn10260_c0), EC 2.7.8.5
   Glycerol-3-phosphate + CDP-1,2-dianteisoheptadecanoylglycerol <=> CMP + Dianteisoheptadecanoylphosphatidylglycerophosphate  (cytosol_0)
   Genes: (kb|g.2148.peg.2237) or (kb|g.2148.peg.832)

29. anteisoheptadecanoyl-Phosphatidylglycerophosphate phosphohydrolase (rxn10266_c0), EC 3.1.3.27
   H2O + Dianteisoheptadecanoylphosphatidylglycerophosphate => Phosphate + H+ + Dianteisoheptadecanoylphosphatidylglycerol  (cytosol_0)
   Genes: unknown gene

30. anteisoheptadecanoyl-CDPdiacylglycerol-serine O-phosphatidyltransferase (rxn10227_c0), EC 2.7.8.8
   L-Serine + CDP-1,2-dianteisoheptadecanoylglycerol => CMP + H+ + Dianteisoheptadecanoylphosphatidylserine  (cytosol_0)
   Genes: unknown gene

31. anteisoheptadecanoyl-phosphatidylserine decarboxylase (rxn10233_c0), EC 4.1.1.65
   2 H+ + Dianteisoheptadecanoylphosphatidylserine => CO2 + Dianteisoheptadecanoylphosphatidylethanolamine  (cytosol_0)
   Genes: unknown gene

32. anteisoheptadecanoyl-Diacylglycerol kinase (rxn10254_c0), EC 2.7.1.107
   ATP + 1,2-Dianteisoheptadecanoyl-sn-glycerol <=> ADP + 1,2-dianteisoheptadecanoyl-sn-glycerol 3-phosphate  (cytosol_0)
   Genes: kb|g.2148.peg.26

33. myristoyl-glycerol-3-phosphate O-acyltransferase (rxn10203_c0), EC 2.3.1.15
   Glycerol-3-phosphate + Myristoyl-CoA => CoA + 1-tetradecanoyl-sn-glycerol 3-phosphate  (cytosol_0)
   Genes: (kb|g.2148.peg.257) and (kb|g.2148.peg.1079)

34. myristoyl-1-acylglycerol-3-phosphate O-acyltransferase (rxn10212_c0), EC 2.3.1.51
   Myristoyl-CoA + 1-tetradecanoyl-sn-glycerol 3-phosphate => CoA + 1,2-ditetradecanoyl-sn-glycerol 3-phosphate  (cytosol_0)
   Genes: kb|g.2148.peg.1404

35. diacylglycerol kinase (n-C14:0) (rxn08295_c0), EC 2.7.1.107
   ATP + 1,2-Diacyl-sn-glycerol ditetradecanoyl <=> ADP + 1,2-ditetradecanoyl-sn-glycerol 3-phosphate  (cytosol_0)
   Genes: kb|g.2148.peg.26

36. CDP-diacylglycerol synthetase (n-C14:0) (rxn08307_c0), EC 2.7.7.41
   CTP + 1,2-ditetradecanoyl-sn-glycerol 3-phosphate <=> PPi + CDP-1,2-ditetradecanoylglycerol  (cytosol_0)
   Genes: kb|g.2148.peg.837

37. Phosphatidylglycerol synthase (n-C14:0) (rxn09109_c0), EC 2.7.8.5
   Glycerol-3-phosphate + CDP-1,2-ditetradecanoylglycerol <=> CMP + Phosphatidylglycerophosphate ditetradecanoyl  (cytosol_0)
   Genes: (kb|g.2148.peg.2237) or (kb|g.2148.peg.832)

38. Lysophospholipase L1 (2-acylglycerophosphotidate, n-C14:0) (periplasm) (rxn08797_c0), EC 3.1.1.5
   H2O + 1-tetradecanoyl-sn-glycerol 3-phosphate <=> H+ + Glycerol-3-phosphate + Myristic acid  (cytosol_0)
   Genes: kb|g.2148.peg.537

39. glycerol-3-phosphate acyltransferase (C16:0) (rxn08549_c0), EC 2.3.1.15
   Glycerol-3-phosphate + Palmitoyl-ACP => ACP + 1-hexadecanoyl-sn-glycerol 3-phosphate  (cytosol_0)
   Genes: (kb|g.2148.peg.257) and (kb|g.2148.peg.1079)

40. 2-methylpropionyl-CoA:[acyl-carrier-protein] transferase (rxn05408_c0), EC 2.3.1.0
   Isobutyryl-CoA + ACP <=> CoA + isobutyryl-ACP  (cytosol_0)
   Genes: kb|g.2148.peg.1310

41. 2-methylpropionyl-ACP:malonyl-[acyl-carrier-protein] C-acyltransferase (decarboxylating) (rxn05409_c0), EC 2.3.1.0
   H+ + Malonyl-acyl-carrierprotein- + isobutyryl-ACP => CO2 + ACP + 4-methyl-3-oxo-pentanoyl-ACP  (cytosol_0)
   Genes: ((kb|g.2148.peg.1730) or (kb|g.2148.peg.1569)) and (kb|g.2148.peg.1489)

42. 13-methyl-tetra-decanoyl-ACP:[acyl-carrier-protein] transferase (rxn05453_c0), EC 2.3.1.0
   CoA + 13-methyl-tetra-decanoyl-ACP <=> fa3coa + ACP  (cytosol_0)
   Genes: kb|g.2148.peg.1310

43. isopentadecanoyl-1-acylglycerol-3-phosphate O-acyltransferase (rxn10217_c0), EC 2.3.1.51
   fa3coa + 1-isopentadecanoyl-sn-glycerol 3-phosphate => CoA + 1,2-diisopentadecanoyl-sn-glycerol 3-phosphate  (cytosol_0)
   Genes: kb|g.2148.peg.1404

44. isopentadecanoyl-Diacylglycerol kinase (rxn10256_c0), EC 2.7.1.107
   ATP + 1,2-Diisopentadecanoyl-sn-glycerol <=> ADP + 1,2-diisopentadecanoyl-sn-glycerol 3-phosphate  (cytosol_0)
   Genes: kb|g.2148.peg.26

45. isopentadecanoyl-phosphatidate cytidylyltransferase (rxn10223_c0), EC 2.7.7.41
   CTP + 1,2-diisopentadecanoyl-sn-glycerol 3-phosphate <=> PPi + CDP-1,2-diisopentadecanoylglycerol  (cytosol_0)
   Genes: kb|g.2148.peg.837

46. isopentadecanoyl-CDPdiacylglycerol:sn-glycerol-3-phosphate 3-phosphatidyltransferase (rxn10262_c0), EC 2.7.8.5
   Glycerol-3-phosphate + CDP-1,2-diisopentadecanoylglycerol <=> CMP + Diisopentadecanoylphosphatidylglycerophosphate  (cytosol_0)
   Genes: (kb|g.2148.peg.2237) or (kb|g.2148.peg.832)

47. isopentadecanoyl-glycerol-3-phosphate O-acyltransferase (rxn10208_c0), EC 2.3.1.15
   Glycerol-3-phosphate + fa3coa => CoA + 1-isopentadecanoyl-sn-glycerol 3-phosphate  (cytosol_0)
   Genes: (kb|g.2148.peg.257) and (kb|g.2148.peg.1079)

48. glycerol-3-phosphate acyltransferase (C18:0) (rxn08551_c0), EC 2.3.1.15
   Glycerol-3-phosphate + Octadecanoyl-ACP <=> ACP + 1-octadecanoyl-sn-glycerol 3-phosphate  (cytosol_0)
   Genes: (kb|g.2148.peg.257) and (kb|g.2148.peg.1079)

49. 14-methyl-hexa-decanoyl-ACP:[acyl-carrier-protein] transferase (rxn05452_c0), EC 2.3.1.0
   CoA + 14-methyl-hexa-decanoyl-ACP <=> fa12coa + ACP  (cytosol_0)
   Genes: kb|g.2148.peg.1310

50. stearyl-ACP:[acyl-carrier-protein] transferase (rxn05459_c0), EC 2.3.1.3
   CoA + Octodecanoyl-ACP <=> strcoa + ACP  (cytosol_0)
   Genes: kb|g.2148.peg.1310

51. stearoyl-1-acylglycerol-3-phosphate O-acyltransferase (rxn10213_c0), EC 2.3.1.51
   strcoa + 1-octadecanoyl-sn-glycerol 3-phosphate => CoA + 1,2-dioctadecanoyl-sn-glycerol 3-phosphate  (cytosol_0)
   Genes: kb|g.2148.peg.1404

52. CDP-diacylglycerol synthetase (n-C18:0) (rxn08311_c0), EC 2.7.7.41
   CTP + 1,2-dioctadecanoyl-sn-glycerol 3-phosphate <=> PPi + CDP-1,2-dioctadecanoylglycerol  (cytosol_0)
   Genes: kb|g.2148.peg.837

53. Phosphatidylglycerol synthase (n-C18:0) (rxn09113_c0), EC 2.7.8.5
   Glycerol-3-phosphate + CDP-1,2-dioctadecanoylglycerol <=> CMP + Phosphatidylglycerophosphate dioctadecanoyl  (cytosol_0)
   Genes: (kb|g.2148.peg.2237) or (kb|g.2148.peg.832)

54. phosphatidylglycerol phosphate phosphatase (n-C18:0) (rxn09106_c0), EC 3.1.3.27
   H2O + Phosphatidylglycerophosphate dioctadecanoyl => Phosphate + H+ + Phosphatidylglycerol dioctadecanoyl  (cytosol_0)
   Genes: unknown gene

55. Phosphatidylserine syntase (n-C18:0) (rxn09210_c0), EC 2.7.8.8
   L-Serine + CDP-1,2-dioctadecanoylglycerol => CMP + H+ + phosphatidylserine dioctadecanoyl  (cytosol_0)
   Genes: unknown gene

56. Phosphatidylserine decarboxylase (n-C18:0) (rxn09202_c0), EC 4.1.1.65
   2 H+ + phosphatidylserine dioctadecanoyl => CO2 + phosphatidylethanolamine dioctadecanoyl  (cytosol_0)
   Genes: unknown gene

57. diacylglycerol kinase (n-C18:0) (rxn08299_c0), EC 2.7.1.107
   ATP + 1,2-Diacyl-sn-glycerol dioctadecanoyl <=> ADP + 1,2-dioctadecanoyl-sn-glycerol 3-phosphate  (cytosol_0)
   Genes: kb|g.2148.peg.26

58. 3-methylbutanoyl-CoA:[acyl-carrier-protein] transferase (rxn05383_c0), EC 2.3.1.0
   Isovaleryl-CoA + ACP <=> CoA + isovaleryl-ACP  (cytosol_0)
   Genes: kb|g.2148.peg.1310

59. 3-methylbutanoyl-ACP:malonyl-[acyl-carrier-protein] C-acyltransferase (decarboxylating) (rxn05384_c0), EC 2.3.1.0
   H+ + Malonyl-acyl-carrierprotein- + isovaleryl-ACP => CO2 + ACP + 5-methyl-3-oxo-hexanoyl-ACP  (cytosol_0)
   Genes: ((kb|g.2148.peg.1730) or (kb|g.2148.peg.1569)) and (kb|g.2148.peg.1489)

60. 14-methyl-pentadecanoyl-ACP:[acyl-carrier-protein] transferase (rxn05456_c0), EC 2.3.1.0
   CoA + 14-methyl-pentadecanoyl-ACP <=> fa6coa + ACP  (cytosol_0)
   Genes: kb|g.2148.peg.1310

61. isohexadecanoyl-1-acylglycerol-3-phosphate O-acyltransferase (rxn10219_c0), EC 2.3.1.51
   fa6coa + 1-isohexadecanoyl-sn-glycerol 3-phosphate => CoA + 1,2-diisohexadecanoyl-sn-glycerol 3-phosphate  (cytosol_0)
   Genes: kb|g.2148.peg.1404

62. isohexadecanoyl-phosphatidate cytidylyltransferase (rxn10225_c0), EC 2.7.7.41
   CTP + 1,2-diisohexadecanoyl-sn-glycerol 3-phosphate <=> PPi + CDP-1,2-diisohexadecanoylglycerol  (cytosol_0)
   Genes: kb|g.2148.peg.837

63. isohexadecanoyl-CDPdiacylglycerol:sn-glycerol-3-phosphate 3-phosphatidyltransferase (rxn10264_c0), EC 2.7.8.5
   Glycerol-3-phosphate + CDP-1,2-diisohexadecanoylglycerol <=> CMP + Diisohexadecanoylphosphatidylglycerophosphate  (cytosol_0)
   Genes: (kb|g.2148.peg.2237) or (kb|g.2148.peg.832)

64. isohexadecanoyl-Diacylglycerol kinase (rxn10258_c0), EC 2.7.1.107
   ATP + 1,2-Diisohexadecanoyl-sn-glycerol <=> ADP + 1,2-diisohexadecanoyl-sn-glycerol 3-phosphate  (cytosol_0)
   Genes: kb|g.2148.peg.26

65. isohexadecanoyl-glycerol-3-phosphate O-acyltransferase (rxn10210_c0), EC 2.3.1.15
   Glycerol-3-phosphate + fa6coa => CoA + 1-isohexadecanoyl-sn-glycerol 3-phosphate  (cytosol_0)
   Genes: (kb|g.2148.peg.257) and (kb|g.2148.peg.1079)

66. 12-methyl-tridecanoyl-ACP:[acyl-carrier-protein] transferase (rxn05455_c0), EC 2.3.1.0
   CoA + 12-methyl-tridecanoyl-ACP <=> fa1coa + ACP  (cytosol_0)
   Genes: kb|g.2148.peg.1310

67. isotetradecanoyl-glycerol-3-phosphate O-acyltransferase (rxn10207_c0), EC 2.3.1.15
   Glycerol-3-phosphate + fa1coa => CoA + 1-isotetradecanoyl-sn-glycerol 3-phosphate  (cytosol_0)
   Genes: (kb|g.2148.peg.257) and (kb|g.2148.peg.1079)

68. isotetradecanoyl-1-acylglycerol-3-phosphate O-acyltransferase (rxn10216_c0), EC 2.3.1.51
   fa1coa + 1-isotetradecanoyl-sn-glycerol 3-phosphate => CoA + 1,2-diisotetradecanoyl-sn-glycerol 3-phosphate  (cytosol_0)
   Genes: kb|g.2148.peg.1404

69. isotetradecanoyl-Diacylglycerol kinase (rxn10255_c0), EC 2.7.1.107
   ATP + 1,2-Diisotetradecanoyl-sn-glycerol <=> ADP + 1,2-diisotetradecanoyl-sn-glycerol 3-phosphate  (cytosol_0)
   Genes: kb|g.2148.peg.26

70. isotetradecanoyl-phosphatidate cytidylyltransferase (rxn10222_c0), EC 2.7.7.41
   CTP + 1,2-diisotetradecanoyl-sn-glycerol 3-phosphate <=> PPi + CDP-1,2-diisotetradecanoylglycerol  (cytosol_0)
   Genes: kb|g.2148.peg.837

71. isotetradecanoyl-CDPdiacylglycerol:sn-glycerol-3-phosphate 3-phosphatidyltransferase (rxn10261_c0), EC 2.7.8.5
   Glycerol-3-phosphate + CDP-1,2-diisotetradecanoylglycerol <=> CMP + Diisotetradecanoylphosphatidylglycerophosphate  (cytosol_0)
   Genes: (kb|g.2148.peg.2237) or (kb|g.2148.peg.832)

72. 12-methyl-tetra-decanoyl-ACP:[acyl-carrier-protein] transferase (rxn05451_c0), EC 2.3.1.0
   CoA + 12-methyl-tetra-decanoyl-ACP <=> fa4coa + ACP  (cytosol_0)
   Genes: kb|g.2148.peg.1310

73. anteisopentadecanoyl-glycerol-3-phosphate O-acyltransferase (rxn10209_c0), EC 2.3.1.15
   Glycerol-3-phosphate + fa4coa => CoA + 1-anteisopentadecanoyl-sn-glycerol 3-phosphate  (cytosol_0)
   Genes: (kb|g.2148.peg.257) and (kb|g.2148.peg.1079)

74. anteisopentadecanoyl-1-acylglycerol-3-phosphate O-acyltransferase (rxn10218_c0), EC 2.3.1.51
   fa4coa + 1-anteisopentadecanoyl-sn-glycerol 3-phosphate => CoA + 1,2-dianteisopentadecanoyl-sn-glycerol 3-phosphate  (cytosol_0)
   Genes: kb|g.2148.peg.1404

75. anteisopentadecanoyl-Diacylglycerol kinase (rxn10257_c0), EC 2.7.1.107
   ATP + 1,2-Dianteisopentadecanoyl-sn-glycerol <=> ADP + 1,2-dianteisopentadecanoyl-sn-glycerol 3-phosphate  (cytosol_0)
   Genes: kb|g.2148.peg.26

76. anteisopentadecanoyl-phosphatidate cytidylyltransferase (rxn10224_c0), EC 2.7.7.41
   CTP + 1,2-dianteisopentadecanoyl-sn-glycerol 3-phosphate <=> PPi + CDP-1,2-dianteisopentadecanoylglycerol  (cytosol_0)
   Genes: kb|g.2148.peg.837

77. anteisopentadecanoyl-CDPdiacylglycerol:sn-glycerol-3-phosphate 3-phosphatidyltransferase (rxn10263_c0), EC 2.7.8.5
   Glycerol-3-phosphate + CDP-1,2-dianteisopentadecanoylglycerol <=> CMP + Dianteisopentadecanoylphosphatidylglycerophosphate  (cytosol_0)
   Genes: (kb|g.2148.peg.2237) or (kb|g.2148.peg.832)

78. 2-methylbutanoyl-CoA:[acyl-carrier-protein] transferase (rxn05358_c0), EC 2.3.1.0
   2-Methylbutyryl-CoA + ACP <=> CoA + 2-methylbutyryl-ACP  (cytosol_0)
   Genes: kb|g.2148.peg.1310

79. 4-methyl-3-oxo-hexanoyl-ACP:malonyl-[acyl-carrier-protein] C-acyltransferase (decarboxylating) (rxn05359_c0), EC 2.3.1.0
   H+ + Malonyl-acyl-carrierprotein- + 2-methylbutyryl-ACP => CO2 + ACP + 4-methyl-3-oxo-hexanoyl-ACP  (cytosol_0)
   Genes: ((kb|g.2148.peg.1730) or (kb|g.2148.peg.1569)) and (kb|g.2148.peg.1489)

80. tetradecanoyl-ACP:[acyl-carrier-protein] transferase (rxn05457_c0)
   CoA + Myristoyl-ACP <=> Myristoyl-CoA + ACP  (cytosol_0)
   Genes: kb|g.2148.peg.1310

81. 15-methyl-hexa-decanoyl-ACP:[acyl-carrier-protein] transferase (rxn05454_c0), EC 2.3.1.0
   CoA + 15-methyl-hexa-decanoyl-ACP <=> fa11coa + ACP  (cytosol_0)
   Genes: kb|g.2148.peg.1310

82. isoheptadecanoyl-1-acylglycerol-3-phosphate O-acyltransferase (rxn10214_c0), EC 2.3.1.51
   fa11coa + 1-isoheptadecanoyl-sn-glycerol 3-phosphate => CoA + 1,2-diisoheptadecanoyl-sn-glycerol 3-phosphate  (cytosol_0)
   Genes: kb|g.2148.peg.1404

83. isoheptadecanoyl-Diacylglycerol kinase (rxn10253_c0), EC 2.7.1.107
   ATP + 1,2-Diisoheptadecanoyl-sn-glycerol <=> ADP + 1,2-diisoheptadecanoyl-sn-glycerol 3-phosphate  (cytosol_0)
   Genes: kb|g.2148.peg.26

84. isoheptadecanoyl-phosphatidate cytidylyltransferase (rxn10220_c0), EC 2.7.7.41
   CTP + 1,2-diisoheptadecanoyl-sn-glycerol 3-phosphate <=> PPi + CDP-1,2-diisoheptadecanoylglycerol  (cytosol_0)
   Genes: kb|g.2148.peg.837

85. isoheptadecanoyl-CDPdiacylglycerol-serine O-phosphatidyltransferase (rxn10226_c0), EC 2.7.8.8
   L-Serine + CDP-1,2-diisoheptadecanoylglycerol => CMP + H+ + Diisoheptadecanoylphosphatidylserine  (cytosol_0)
   Genes: unknown gene

86. isoheptadecanoyl-phosphatidylserine decarboxylase (rxn10232_c0), EC 4.1.1.65
   2 H+ + Diisoheptadecanoylphosphatidylserine => CO2 + Diisoheptadecanoylphosphatidylethanolamine  (cytosol_0)
   Genes: unknown gene

87. isoheptadecanoyl-glycerol-3-phosphate O-acyltransferase (rxn10205_c0), EC 2.3.1.15
   Glycerol-3-phosphate + fa11coa => CoA + 1-isoheptadecanoyl-sn-glycerol 3-phosphate  (cytosol_0)
   Genes: (kb|g.2148.peg.257) and (kb|g.2148.peg.1079)

88. 4-methyl-3-oxo-hexanoyl-ACP:NADP+ oxidoreductase (rxn05360_c0), EC 1.1.1.0
   NADPH + H+ + 4-methyl-3-oxo-hexanoyl-ACP <=> NADP + 4-methyl-3-hydroxy-hexanoyl-ACP  (cytosol_0)
   Genes: (kb|g.2148.peg.1709) or (kb|g.2148.peg.1187)

89. 4-methyl-3-hydroxy-hexanoyl-ACP hydro-lyase (rxn05361_c0), EC 4.2.1.0
   4-methyl-3-hydroxy-hexanoyl-ACP <=> H2O + 4-methyl-trans-hex-2-enoyl-ACP  (cytosol_0)
   Genes: kb|g.2148.peg.1258

90. 4-methyl-trans-hex-2-enoyl-ACP:NAD+ oxidoreductase (A-specific) (rxn05433_c0), EC 1.3.1.0
   NADH + H+ + 4-methyl-trans-hex-2-enoyl-ACP => NAD + 4-methyl-hexanoyl-ACP  (cytosol_0)
   Genes: unknown gene

91. 4-methyl-hexanoyl-ACP:malonyl-[acyl-carrier-protein] C-acyltransferase (decarboxylating) (rxn05363_c0), EC 2.3.1.0
   H+ + Malonyl-acyl-carrierprotein- + 4-methyl-hexanoyl-ACP => CO2 + ACP + 6-methyl-3-oxo-octanoyl-ACP  (cytosol_0)
   Genes: ((kb|g.2148.peg.1730) or (kb|g.2148.peg.1569)) and (kb|g.2148.peg.1489)

92. 6-methyl-3-oxo-octanoyl-ACP:NADP+ oxidoreductase (rxn05364_c0), EC 1.1.1.0
   NADPH + H+ + 6-methyl-3-oxo-octanoyl-ACP <=> NADP + 6-methyl-3-hydroxy-octanoyl-ACP  (cytosol_0)
   Genes: (kb|g.2148.peg.1709) or (kb|g.2148.peg.1187)

93. 6-methyl-3-hydroxy-octanoyl-ACP hydro-lyase (rxn05365_c0), EC 4.2.1.0
   6-methyl-3-hydroxy-octanoyl-ACP <=> H2O + 6-methyl-trans-oct-2-enoyl-ACP  (cytosol_0)
   Genes: kb|g.2148.peg.1258

94. 6-methyl-trans-oct-2-enoyl-ACP:NAD+ oxidoreductase (A-specific) (rxn05434_c0), EC 1.3.1.0
   NADH + H+ + 6-methyl-trans-oct-2-enoyl-ACP => NAD + 6-methyl-octanoyl-ACP  (cytosol_0)
   Genes: unknown gene

95. 6-methyl-octanoyl-ACP:malonyl-[acyl-carrier-protein] C-acyltransferase (decarboxylating) (rxn05367_c0), EC 2.3.1.0
   H+ + Malonyl-acyl-carrierprotein- + 6-methyl-octanoyl-ACP => CO2 + ACP + 8-methyl-3-oxo-decanoyl-ACP  (cytosol_0)
   Genes: ((kb|g.2148.peg.1730) or (kb|g.2148.peg.1569)) and (kb|g.2148.peg.1489)

96. 8-methyl-3-oxo-decanoyl-ACP:NADP+ oxidoreductase (rxn05368_c0), EC 1.1.1.0
   NADPH + H+ + 8-methyl-3-oxo-decanoyl-ACP <=> NADP + 8-methyl-3-hydroxy-decanoyl-ACP  (cytosol_0)
   Genes: (kb|g.2148.peg.1709) or (kb|g.2148.peg.1187)

97. 8-methyl-3-hydroxy-decanoyl-ACP hydro-lyase (rxn05369_c0), EC 4.2.1.0
   8-methyl-3-hydroxy-decanoyl-ACP <=> H2O + 8-methyl-trans-dec-2-enoyl-ACP  (cytosol_0)
   Genes: kb|g.2148.peg.1258

98. 8-methyl-trans-dec-2-enoyl-ACP:NAD+ oxidoreductase (A-specific) (rxn05435_c0), EC 1.3.1.0
   NADH + H+ + 8-methyl-trans-dec-2-enoyl-ACP => NAD + 8-methyl-decanoyl-ACP  (cytosol_0)
   Genes: unknown gene

99. 8-methyl-decanoyl-ACP:malonyl-[acyl-carrier-protein] C-acyltransferase (decarboxylating) (rxn05371_c0), EC 2.3.1.0
   H+ + Malonyl-acyl-carrierprotein- + 8-methyl-decanoyl-ACP => CO2 + ACP + 10-methyl-3-oxo-dodecanoyl-ACP  (cytosol_0)
   Genes: ((kb|g.2148.peg.1730) or (kb|g.2148.peg.1569)) and (kb|g.2148.peg.1489)

100. 10-methyl-3-oxo-dodecanoyl-ACP:NADP+ oxidoreductase (rxn05372_c0), EC 1.1.1.0
   NADPH + H+ + 10-methyl-3-oxo-dodecanoyl-ACP <=> NADP + 10-methyl-3-hydroxy-dodecanoyl-ACP  (cytosol_0)
   Genes: (kb|g.2148.peg.1709) or (kb|g.2148.peg.1187)

101. 10-methyl-3-hydroxy-dodecanoyl-ACP hydro-lyase (rxn05373_c0), EC 4.2.1.0
   10-methyl-3-hydroxy-dodecanoyl-ACP <=> H2O + 10-methyl-trans-dodec-2-enoyl-ACP  (cytosol_0)
   Genes: kb|g.2148.peg.1258

102. 10-methyl-trans-dodec-2-enoyl-ACP:NAD+ oxidoreductase (A-specific) (rxn05436_c0), EC 1.3.1.0
   NADH + H+ + 10-methyl-trans-dodec-2-enoyl-ACP => NAD + 10-methyl-dodecanoyl-ACP  (cytosol_0)
   Genes: unknown gene

103. 10-methyl-dodecanoyl-ACP:malonyl-[acyl-carrier-protein] C-acyltransferase (decarboxylating) (rxn05375_c0), EC 2.3.1.0
   H+ + Malonyl-acyl-carrierprotein- + 10-methyl-dodecanoyl-ACP => CO2 + ACP + 12-methyl-3-oxo-tetra-decanoyl-ACP  (cytosol_0)
   Genes: ((kb|g.2148.peg.1730) or (kb|g.2148.peg.1569)) and (kb|g.2148.peg.1489)

104. 12-methyl-3-oxo-tetra-decanoyl-ACP:NADP+ oxidoreductase (rxn05376_c0), EC 1.1.1.0
   NADPH + H+ + 12-methyl-3-oxo-tetra-decanoyl-ACP <=> NADP + 12-methyl-3-hydroxy-tetra-decanoyl-ACP  (cytosol_0)
   Genes: (kb|g.2148.peg.1709) or (kb|g.2148.peg.1187)

105. 12-methyl-3-hydroxy-tetra-decanoyl-ACP hydro-lyase (rxn05377_c0), EC 4.2.1.0
   12-methyl-3-hydroxy-tetra-decanoyl-ACP <=> H2O + 12-methyl-trans-tetra-dec-2-enoyl-ACP  (cytosol_0)
   Genes: kb|g.2148.peg.1258

106. 12-methyl-trans-tetra-dec-2-enoyl-ACP:NAD+ oxidoreductase (A-specific) (rxn05437_c0), EC 1.3.1.0
   NADH + H+ + 12-methyl-trans-tetra-dec-2-enoyl-ACP => NAD + 12-methyl-tetra-decanoyl-ACP  (cytosol_0)
   Genes: unknown gene

107. 12-methyl-tetra-decanoyl-ACP:malonyl-[acyl-carrier-protein] C-acyltransferase (decarboxylating) (rxn05379_c0), EC 2.3.1.0
   H+ + Malonyl-acyl-carrierprotein- + 12-methyl-tetra-decanoyl-ACP => CO2 + ACP + 14-methyl-3-oxo-hexa-decanoyl-ACP  (cytosol_0)
   Genes: ((kb|g.2148.peg.1730) or (kb|g.2148.peg.1569)) and (kb|g.2148.peg.1489)

108. 14-methyl-3-oxo-hexa-decanoyl-ACP:NADP+ oxidoreductase (rxn05380_c0), EC 1.1.1.0
   NADPH + H+ + 14-methyl-3-oxo-hexa-decanoyl-ACP <=> NADP + 14-methyl-3-hydroxy-hexa-decanoyl-ACP  (cytosol_0)
   Genes: (kb|g.2148.peg.1709) or (kb|g.2148.peg.1187)

109. 14-methyl-3-hydroxy-hexa-decanoyl-ACP hydro-lyase (rxn05381_c0), EC 4.2.1.0
   14-methyl-3-hydroxy-hexa-decanoyl-ACP <=> H2O + 14-methyl-trans-hexa-dec-2-enoyl-ACP  (cytosol_0)
   Genes: kb|g.2148.peg.1258

110. 14-methyl-trans-hexa-dec-2-enoyl-ACP:NAD+ oxidoreductase (A-specific) (rxn05438_c0), EC 1.3.1.0
   NADH + H+ + 14-methyl-trans-hexa-dec-2-enoyl-ACP => NAD + 14-methyl-hexa-decanoyl-ACP  (cytosol_0)
   Genes: unknown gene

111. 5-methyl-3-oxo-hexanoyl-ACP:NADP+ oxidoreductase (rxn05385_c0), EC 1.1.1.0
   NADPH + H+ + 5-methyl-3-oxo-hexanoyl-ACP <=> NADP + 5-methyl-3-hydroxy-hexanoyl-ACP  (cytosol_0)
   Genes: (kb|g.2148.peg.1709) or (kb|g.2148.peg.1187)

112. 5-methyl-3-hydroxy-hexanoyl-ACP hydro-lyase (rxn05386_c0), EC 4.2.1.0
   5-methyl-3-hydroxy-hexanoyl-ACP <=> H2O + 5-methyl-trans-hex-2-enoyl-ACP  (cytosol_0)
   Genes: kb|g.2148.peg.1258

113. 5-methyl-trans-hex-2-enoyl-ACP:NAD+ oxidoreductase (A-specific) (rxn05439_c0), EC 1.3.1.0
   NADH + H+ + 5-methyl-trans-hex-2-enoyl-ACP => NAD + 5-methyl-hexanoyl-ACP  (cytosol_0)
   Genes: unknown gene

114. 5-methyl-hexanoyl-ACP:malonyl-[acyl-carrier-protein] C-acyltransferase (decarboxylating) (rxn05388_c0), EC 2.3.1.0
   H+ + Malonyl-acyl-carrierprotein- + 5-methyl-hexanoyl-ACP => CO2 + ACP + 7-methyl-3-oxo-octanoyl-ACP  (cytosol_0)
   Genes: ((kb|g.2148.peg.1730) or (kb|g.2148.peg.1569)) and (kb|g.2148.peg.1489)

115. 7-methyl-3-oxo-octanoyl-ACP:NADP+ oxidoreductase (rxn05389_c0), EC 1.1.1.0
   NADPH + H+ + 7-methyl-3-oxo-octanoyl-ACP <=> NADP + 7-methyl-3-hydroxy-octanoyl-ACP  (cytosol_0)
   Genes: (kb|g.2148.peg.1709) or (kb|g.2148.peg.1187)

116. 7-methyl-3-hydroxy-octanoyl-ACP hydro-lyase (rxn05390_c0), EC 4.2.1.0
   7-methyl-3-hydroxy-octanoyl-ACP <=> H2O + 7-methyl-trans-oct-2-enoyl-ACP  (cytosol_0)
   Genes: kb|g.2148.peg.1258

117. 7-methyl-trans-oct-2-enoyl-ACP:NAD+ oxidoreductase (A-specific) (rxn05440_c0), EC 1.3.1.0
   NADH + H+ + 7-methyl-trans-oct-2-enoyl-ACP => NAD + 7-methyl-octanoyl-ACP  (cytosol_0)
   Genes: unknown gene

118. 7-methyl-octanoyl-ACP:malonyl-[acyl-carrier-protein] C-acyltransferase (decarboxylating) (rxn05392_c0), EC 2.3.1.0
   H+ + Malonyl-acyl-carrierprotein- + 7-methyl-octanoyl-ACP => CO2 + ACP + 9-methyl-3-oxo-decanoyl-ACP  (cytosol_0)
   Genes: ((kb|g.2148.peg.1730) or (kb|g.2148.peg.1569)) and (kb|g.2148.peg.1489)

119. 9-methyl-3-oxo-decanoyl-ACP:NADP+ oxidoreductase (rxn05393_c0), EC 1.1.1.0
   NADPH + H+ + 9-methyl-3-oxo-decanoyl-ACP <=> NADP + 9-methyl-3-hydroxy-decanoyl-ACP  (cytosol_0)
   Genes: (kb|g.2148.peg.1709) or (kb|g.2148.peg.1187)

120. 9-methyl-3-hydroxy-decanoyl-ACP hydro-lyase (rxn05394_c0), EC 4.2.1.0
   9-methyl-3-hydroxy-decanoyl-ACP <=> H2O + 9-methyl-trans-dec-2-enoyl-ACP  (cytosol_0)
   Genes: kb|g.2148.peg.1258

121. 9-methyl-trans-dec-2-enoyl-ACP:NAD+ oxidoreductase (A-specific) (rxn05441_c0), EC 1.3.1.0
   NADH + H+ + 9-methyl-trans-dec-2-enoyl-ACP => NAD + 9-methyl-decanoyl-ACP  (cytosol_0)
   Genes: unknown gene

122. 9-methyl-decanoyl-ACP:malonyl-[acyl-carrier-protein] C-acyltransferase (decarboxylating) (rxn05396_c0), EC 2.3.1.0
   H+ + Malonyl-acyl-carrierprotein- + 9-methyl-decanoyl-ACP => CO2 + ACP + 11-methyl-3-oxo-dodecanoyl-ACP  (cytosol_0)
   Genes: ((kb|g.2148.peg.1730) or (kb|g.2148.peg.1569)) and (kb|g.2148.peg.1489)

123. 11-methyl-3-oxo-dodecanoyl-ACP:NADP+ oxidoreductase (rxn05397_c0), EC 1.1.1.0
   NADPH + H+ + 11-methyl-3-oxo-dodecanoyl-ACP <=> NADP + 11-methyl-3-hydroxy-dodecanoyl-ACP  (cytosol_0)
   Genes: (kb|g.2148.peg.1709) or (kb|g.2148.peg.1187)

124. 11-methyl-3-hydroxy-dodecanoyl-ACP hydro-lyase (rxn05398_c0), EC 4.2.1.0
   11-methyl-3-hydroxy-dodecanoyl-ACP <=> H2O + 11-methyl-trans-dodec-2-enoyl-ACP  (cytosol_0)
   Genes: kb|g.2148.peg.1258

125. 11-methyl-trans-dodec-2-enoyl-ACP:NAD+ oxidoreductase (A-specific) (rxn05442_c0), EC 1.3.1.0
   NADH + H+ + 11-methyl-trans-dodec-2-enoyl-ACP => NAD + 11-methyl-dodecanoyl-ACP  (cytosol_0)
   Genes: unknown gene

126. 11-methyl-dodecanoyl-ACP:malonyl-[acyl-carrier-protein] C-acyltransferase (decarboxylating) (rxn05400_c0), EC 2.3.1.0
   H+ + Malonyl-acyl-carrierprotein- + 11-methyl-dodecanoyl-ACP => CO2 + ACP + 13-methyl-3-oxo-tetra-decanoyl-ACP  (cytosol_0)
   Genes: ((kb|g.2148.peg.1730) or (kb|g.2148.peg.1569)) and (kb|g.2148.peg.1489)

127. 13-methyl-3-oxo-tetra-decanoyl-ACP:NADP+ oxidoreductase (rxn05401_c0), EC 1.1.1.0
   NADPH + H+ + 13-methyl-3-oxo-tetra-decanoyl-ACP <=> NADP + 13-methyl-3-hydroxy-tetra-decanoyl-ACP  (cytosol_0)
   Genes: (kb|g.2148.peg.1709) or (kb|g.2148.peg.1187)

128. 13-methyl-3-hydroxy-tetra-decanoyl-ACP hydro-lyase (rxn05402_c0), EC 4.2.1.0
   13-methyl-3-hydroxy-tetra-decanoyl-ACP <=> H2O + 13-methyl-trans-tetra-dec-2-enoyl-ACP  (cytosol_0)
   Genes: kb|g.2148.peg.1258

129. 13-methyl-trans-tetra-dec-2-enoyl-ACP:NAD+ oxidoreductase (A-specific) (rxn05443_c0), EC 1.3.1.0
   NADH + H+ + 13-methyl-trans-tetra-dec-2-enoyl-ACP => NAD + 13-methyl-tetra-decanoyl-ACP  (cytosol_0)
   Genes: unknown gene

130. 13-methyl-tetra-decanoyl-ACP:malonyl-[acyl-carrier-protein] C-acyltransferase (decarboxylating) (rxn05404_c0), EC 2.3.1.0
   H+ + Malonyl-acyl-carrierprotein- + 13-methyl-tetra-decanoyl-ACP => CO2 + ACP + 15-methyl-3-oxo-hexa-decanoyl-ACP  (cytosol_0)
   Genes: ((kb|g.2148.peg.1730) or (kb|g.2148.peg.1569)) and (kb|g.2148.peg.1489)

131. 15-methyl-3-oxo-hexa-decanoyl-ACP:NADP+ oxidoreductase (rxn05405_c0), EC 1.1.1.0
   NADPH + H+ + 15-methyl-3-oxo-hexa-decanoyl-ACP <=> NADP + 15-methyl-3-hydroxy-hexa-decanoyl-ACP  (cytosol_0)
   Genes: (kb|g.2148.peg.1709) or (kb|g.2148.peg.1187)

132. 15-methyl-3-hydroxy-hexa-decanoyl-ACP hydro-lyase (rxn05406_c0), EC 4.2.1.0
   15-methyl-3-hydroxy-hexa-decanoyl-ACP <=> H2O + 15-methyl-trans-hexa-dec-2-enoyl-ACP  (cytosol_0)
   Genes: kb|g.2148.peg.1258

133. 15-methyl-trans-hexa-dec-2-enoyl-ACP:NAD+ oxidoreductase (A-specific) (rxn05444_c0), EC 1.3.1.0
   NADH + H+ + 15-methyl-trans-hexa-dec-2-enoyl-ACP => NAD + 15-methyl-hexa-decanoyl-ACP  (cytosol_0)
   Genes: unknown gene

134. Lysophospholipase L1 (2-acylglycerophosphotidate, n-C18:0) (periplasm) (rxn08801_c0), EC 3.1.1.5
   H2O + 1-octadecanoyl-sn-glycerol 3-phosphate <=> H+ + Glycerol-3-phosphate + ocdca  (cytosol_0)
   Genes: kb|g.2148.peg.537

135. Phosphatidylglycerol synthase (n-C16:0) (rxn09111_c0), EC 2.7.8.5
   Glycerol-3-phosphate + CDP-1,2-dihexadecanoylglycerol <=> CMP + Phosphatidylglycerophosphate dihexadecanoyl  (cytosol_0)
   Genes: (kb|g.2148.peg.2237) or (kb|g.2148.peg.832)

136. Phosphatidylglycerol synthase (n-C18:1) (rxn09114_c0), EC 2.7.8.5
   Glycerol-3-phosphate + CDP-1,2-dioctadec-11-enoylglycerol <=> CMP + Phosphatidylglycerophosphate dioctadec-11-enoyl  (cytosol_0)
   Genes: (kb|g.2148.peg.2237) or (kb|g.2148.peg.832)

137. Lysophospholipase L2 (2-acylglycerophosphotidate, n-C12:0) (rxn08817_c0), EC 3.1.1.5
   H2O + 2-dodecanoyl-sn-glycerol 3-phosphate <=> H+ + Glycerol-3-phosphate + ddca  (cytosol_0)
   Genes: kb|g.2148.peg.537

138. Lysophospholipase L1 (2-acylglycerophosphotidate, n-C16:0) (periplasm) (rxn08799_c0), EC 3.1.1.5
   H2O + 1-hexadecanoyl-sn-glycerol 3-phosphate <=> H+ + Glycerol-3-phosphate + Palmitate  (cytosol_0)
   Genes: kb|g.2148.peg.537

139. Lysophospholipase L2 (2-acylglycerophosphotidate, n-C16:1) (rxn08821_c0), EC 3.1.1.5
   H2O + 2-hexadec-9-enoyl-sn-glycerol 3-phosphate <=> H+ + Glycerol-3-phosphate + hexadecenoate  (cytosol_0)
   Genes: kb|g.2148.peg.537

140. Lysophospholipase L1 (2-acylglycerophosphotidate, n-C18:1) (periplasm) (rxn08802_c0), EC 3.1.1.5
   H2O + 1-octadec-11-enoyl-sn-glycerol 3-phosphate <=> H+ + Glycerol-3-phosphate + octadecenoate  (cytosol_0)
   Genes: kb|g.2148.peg.537

141. Phosphatidylglycerol synthase (n-C14:1) (rxn09110_c0), EC 2.7.8.5
   Glycerol-3-phosphate + CDP-1,2-ditetradec-7-enoylglycerol <=> CMP + Phosphatidylglycerophosphate ditetradec-7-enoyl  (cytosol_0)
   Genes: (kb|g.2148.peg.2237) or (kb|g.2148.peg.832)

142. glycerol-3-phosphate acyltransferase (C18:1) (rxn08552_c0), EC 2.3.1.15
   Glycerol-3-phosphate + Octadecenoyl-ACP => ACP + 1-octadec-11-enoyl-sn-glycerol 3-phosphate  (cytosol_0)
   Genes: (kb|g.2148.peg.257) and (kb|g.2148.peg.1079)

143. 1-octadec-7-enoyl-sn-glycerol 3-phosphate O-acyltransferase (n-C18:1) (rxn08089_c0), EC 2.3.1.51
   Octadecenoyl-ACP + 1-octadec-11-enoyl-sn-glycerol 3-phosphate => ACP + 1,2-dioctadec-11-enoyl-sn-glycerol 3-phosphate  (cytosol_0)
   Genes: kb|g.2148.peg.1404

144. CDP-diacylglycerol synthetase (n-C18:1) (rxn08312_c0), EC 2.7.7.41
   CTP + 1,2-dioctadec-11-enoyl-sn-glycerol 3-phosphate <=> PPi + CDP-1,2-dioctadec-11-enoylglycerol  (cytosol_0)
   Genes: kb|g.2148.peg.837

145. diacylglycerol kinase (n-C18:1) (rxn08300_c0), EC 2.7.1.107
   ATP + 1,2-Diacyl-sn-glycerol dioctadec-11-enoyl <=> ADP + 1,2-dioctadec-11-enoyl-sn-glycerol 3-phosphate  (cytosol_0)
   Genes: kb|g.2148.peg.26

146. glycerol-3-phosphate acyltransferase (C14:0) (rxn08547_c0), EC 2.3.1.15
   Glycerol-3-phosphate + Myristoyl-ACP => ACP + 1-tetradecanoyl-sn-glycerol 3-phosphate  (cytosol_0)
   Genes: (kb|g.2148.peg.257) and (kb|g.2148.peg.1079)

147. 1-tetradecanoyl-sn-glycerol 3-phosphate O-acyltransferase (n-C14:0) (rxn08084_c0), EC 2.3.1.51
   Myristoyl-ACP + 1-tetradecanoyl-sn-glycerol 3-phosphate => ACP + 1,2-ditetradecanoyl-sn-glycerol 3-phosphate  (cytosol_0)
   Genes: kb|g.2148.peg.1404